AGORA2 Streptococcus equi subsp zooepidemicus MGCS10565: Vitamin B2 metabolism
Organism: Streptococcus equi subsp zooepidemicus MGCS10565
5 reactions and 5 genes.

1. Ferroxidase, EC 1.16.3.1
   4 Fe2+ + 4 H+ + O2 => 4 Fe3+ + 2 H2O  (cytosol)
   Genes: SEZ_RS02980

2. GTP diphosphokinase, EC 2.7.6.5
   ATP + GTP => AMP + Guanosine 3-diphosphate 5-triphosphate + H+  (cytosol)
   Genes: SEZ_RS08675 or SEZ_RS05125

3. 5-Nucleotidase (dTMP), EC 3.1.3.35, 3.1.3.5, 3.1.3.89
   H2O + NMN => phosphate + N-Ribosylnicotinamide  (cytosol)
   Genes: SEZ_RS05335

4. Riboflavin Kinase, EC 2.7.1.26
   ATP + Riboflavin => ADP + FMN + H+  (cytosol)
   Genes: 552526.8.931_19_17.peg

5. FMN Adenylyltransferase, EC 2.7.7.2
   ATP + FMN + H+ => FAD + Diphosphate  (cytosol)
   Genes: 552526.8.931_19_17.peg

Genes: SEZ_RS02980, 552526.8.931_19_17.peg, SEZ_RS08675, SEZ_RS05125, SEZ_RS05335